Primary bile acid biosynthesis in Lacticaseibacillus manihotivorans DSM 13343 = JCM 12514
Subsystem of Lactobacillus manihotivorans DSM 13343 = JCM 12514 (Tjmoutinho/Lactobacillus), a genome-scale metabolic model of Lacticaseibacillus manihotivorans DSM 13343 = JCM 12514. It holds 6 reactions and 4 genes.
The model file names no subsystems; reactions are grouped by the subsystem or pathway that their identifiers have in BiGG, VMH, KEGG or MetaCyc, so a group may be only a fragment of its pathway.

1. chenodeoxycholoyltaurine amidohydrolase (rxn02796_c), EC 3.5.1.24, 3.5.1.74
   H2O + Taurochenodeoxycholate ⇌ Taurine + Chenodiol  (cytosol)
   Genes: 1423769_._3_._peg_._405 or 1423769_._3_._peg_._729

2. Taurocholate amidohydrolase (rxn02015_c), EC 3.5.1.24
   H2O + Taurocholate ⇌ Taurine + Cholate  (cytosol)
   Genes: 1423769_._3_._peg_._405 or 1423769_._3_._peg_._729

3. Glycocholate amidohydrolase (rxn04068_c), EC 3.5.1.24
   H2O + Glycocholate ⇌ Glycine + Cholate  (cytosol)
   Genes: 1423769_._3_._peg_._405 or 1423769_._3_._peg_._729

4. Glycochenodeoxycholate amidohydrolase (rxn02795_c), EC 3.5.1.24
   H2O + Glycochenodeoxycholate ⇌ Glycine + Chenodiol  (cytosol)
   Genes: 1423769_._3_._peg_._405 or 1423769_._3_._peg_._729

5. 3alpha,7alpha,12alpha-trihydroxy-5beta-cholanoyl-CoA:propanoyl-CoA C-acyltransferase (rxn02639_c), EC 2.3.1.176
   Propionyl-CoA + Choloyl-CoA ⇌ CoA + 3alpha,7alpha,12alpha-Trihydroxy-5beta-24-oxocholestanoyl-CoA  (cytosol)
   Genes: 1423769_._3_._peg_._3246 or 1423769_._3_._peg_._782

6. Propanoyl-CoA:acetyl-CoA C-acyltransferase (rxn14138_c), EC 2.3.1.176
   Propionyl-CoA + Chenodeoxycholoyl-CoA ⇌ CoA + 3alpha,7alpha-Dihydroxy-5beta-24-oxocholestanoyl-CoA  (cytosol)
   Genes: 1423769_._3_._peg_._3246 or 1423769_._3_._peg_._782